SRR9219960.asm1 (Gibbons-Lab/2021_microbiome_course_data): Murein Biosynthesis
Organism: an organism or community that the file does not name
13 reactions and 6 genes.
The model file names no subsystems; reactions are grouped by the subsystem or pathway that their identifiers have in BiGG, VMH, KEGG or MetaCyc, so a group may be only a fragment of its pathway.

- N-Acetyl-D-mannosamine + H2O + Phosphoenolpyruvate ⇌ N-Acetylneuraminate + Phosphate in the cytosol. N-Acetylneuraminate pyruvate-lyase (EC 2.5.1.56), no gene assigned.
- H2O + Two linked disacharide pentapeptide and tripeptide murein units (uncrosslinked, middle of chain) → D-Alanine + Two linked disacharide tetrapeptide and tripeptide murein units (uncrosslinked, middle of chain) in the periplasm. Murein D,D-carboxypeptidase (murein5p3p) (periplasm) (EC 3.4.16.4), encoded by k141_12_35.
- H2O + Two linked disacharide tetrapeptide and tripeptide murein units (uncrosslinked, middle of chain) → D-Alanine + Two linked disacharide tripeptide murein units (uncrosslinked, middle of chain) in the periplasm. Murein L,D-carboxypeptidase (murein4p3p) (periplasm) (EC 3.4.17.13), no gene assigned.
- 2 Undecaprenyl-diphospho-N-acetylmuramoyl-(N-acetylglucosamine)-L-ala-D-glu-meso-2,6-diaminopimeloyl-D-ala-D-ala [cytosol] → 2 H+ [cytosol] + Two linked disacharide pentapeptide murein units (uncrosslinked, middle of chain) [periplasm] + 2 Undecaprenyl diphosphate [cytosol]. Murein polymerizing transglycosylase, encoded by k141_178_46 or k141_195_14 or k141_89_1 or (k141_178_46 and k141_195_14) or (k141_178_46 and k141_89_1).
- Two linked disacharide pentapeptide murein units (uncrosslinked, middle of chain) → D-Alanine + Two disacharide linked murein units, pentapeptide crosslinked tetrapeptide (A2pm->D-ala) (middle of chain) in the periplasm. Murein crosslinking transpeptidase 1A:(A2pm->D-ala) (periplasm), encoded by k141_123_46 or k141_161_63 or k141_195_14 or k141_89_1 or (k141_123_46 and k141_161_63 and k141_195_14) or (k141_123_46 and k141_161_63 and k141_89_1).
- H2O + Two disacharide linked murein units, pentapeptide crosslinked tetrapeptide (A2pm->D-ala) (middle of chain) → D-Alanine + Two disacharide linked murein units, tetrapeptide corsslinked tetrapeptide (A2pm->D-ala) (middle of chain) in the periplasm. Murein D,D-carboxypeptidase (murein5px4p) (periplasm) (EC 3.4.16.4), encoded by k141_12_35.
- Two linked disacharide pentapeptide murein units (uncrosslinked, middle of chain) → D-Alanyl-D-alanine + Two disacharide linked murein units, pentapeptide corsslinked tripeptide (A2pm->A2pm) (middle of chain) in the periplasm. Murein crosslinking transpeptidase 1B:(A2pm->A2pm) (periplasm), encoded by k141_161_63 or k141_195_14 or k141_89_1.
- H2O + Two linked disacharide pentapeptide murein units (uncrosslinked, middle of chain) → D-Alanine + Two linked disacharide pentapeptide and tetrapeptide murein units (uncrosslinked, middle of chain) in the periplasm. Murein D,D-carboxypeptidase (murein5p5p) (periplasm) (EC 3.4.16.4), encoded by k141_12_35.
- H2O + Two linked disacharide pentapeptide and tetrapeptide murein units (uncrosslinked, middle of chain) → D-Alanine + Two linked disacharide tetrapeptide murein units (uncrosslinked, middle of chain) in the periplasm. Murein D,D-carboxypeptidase (murein5p4p) (periplasm) (EC 3.4.16.4), encoded by k141_12_35.
- H2O + Two linked disacharide tetrapeptide murein units (uncrosslinked, middle of chain) → D-Alanine + Two linked disacharide tetrapeptide and tripeptide murein units (uncrosslinked, middle of chain) in the periplasm. Murein L,D-carboxypeptidase (murein4p4p) (periplasm) (EC 3.4.17.13), no gene assigned.
- Two linked disacharide pentapeptide murein units (uncrosslinked, middle of chain) [periplasm] + Undecaprenyl-diphospho-N-acetylmuramoyl-(N-acetylglucosamine)-L-ala-D-glu-meso-2,6-diaminopimeloyl-D-ala-D-ala [cytosol] → H+ [cytosol] + Three linked disacharide pentapeptide murein units (uncrosslinked, middle of chain) [periplasm] + Undecaprenyl diphosphate [cytosol]. Murein polymerizing transglycosylase 2 (three linked units), encoded by k141_178_46 or k141_195_14 or k141_89_1 or (k141_178_46 and k141_195_14) or (k141_178_46 and k141_89_1).
- Three linked disacharide pentapeptide murein units (uncrosslinked, middle of chain) → 2 D-Alanine + Three disacharide linked murein units (pentapeptide crosslinked tetrapeptide (A2pm->D-ala) tetrapeptide corsslinked tetrapeptide (A2pm->D-ala)) (middle of chain) in the periplasm. Murein crosslinking transpeptidase 1A:(A2pm->D-ala) (periplasm), encoded by k141_123_46 or k141_161_63 or k141_195_14 or k141_89_1 or (k141_123_46 and k141_161_63 and k141_195_14) or (k141_123_46 and k141_161_63 and k141_89_1).
- H2O + Three disacharide linked murein units (pentapeptide crosslinked tetrapeptide (A2pm->D-ala) tetrapeptide corsslinked tetrapeptide (A2pm->D-ala)) (middle of chain) → D-Alanine + Three disacharide linked murein units (tetrapeptide crosslinked tetrapeptide (A2pm->D-ala) & tetrapeptide corsslinked tetrapeptide (A2pm->D-ala)) (middle of chain) in the periplasm. Murein D,D-carboxypeptidase (murein5px4px4p) (periplasm) (EC 3.4.16.4), encoded by k141_12_35.